combined_model (LewisLabUCSD/celegans_reconciliation): Methane metabolism
Organism: an organism or community that the file does not name
6 reactions and 13 genes.

1. methanol:hydrogen-peroxide oxidoreductase
   Hydrogen peroxide + Methanol → 2 H2O + Formaldehyde  (cytosol)
   Genes: (ctl-1 or ctl-2 or ctl-3) or (prdx-6)

2. formaldehyde glutathione ligase (spontaneous)
   Formaldehyde + Reduced glutathione ⇌ S-hydroxymethylglutathione  (cytosol)
   Genes: NA

3. S-(hydroxymethyl)glutathione dehydrogenase
   NAD+ + S-hydroxymethylglutathione ⇌ H+ + NADH + S-Formylglutathione  (cytosol)
   Genes: H24K24.3 or Y50D4C.2

4. S-Formylglutathione hydrolase
   H2O + S-Formylglutathione ⇌ H+ + Formate + Reduced glutathione  (cytosol)
   Genes: Y48G10A.1

5. S-(hydroxymethyl)glutathione:NADP+ oxidoreductase
   NADP+ + S-hydroxymethylglutathione ⇌ H+ + NADPH + S-Formylglutathione  (cytosol)
   Genes: H24K24.3 or Y50D4C.2

6. trimethylamine monooxygenase
   NADPH + O2 + trimethylamine ⇌ H2O + NADP+ + Trimethylamine N-oxide  (cytosol)
   Genes: fmo-1 or fmo-2 or fmo-3 or fmo-4 or fmo-5